De Novo Triacylglycerol Biosynthesis TG(i-22:0/14:0/a-17:0) (SMP0107822, PW108863)

Organism: Rattus norvegicus
Category: Metabolite Pathway / Metabolic

Summary
A triglyceride (TG, triacylglycerol, TAG, or triacylglyceride) is an ester derived from glycerol and three fatty acids. Triglycerides are the main constituents of body fat in humans and other animals, as well as vegetable fat. They are also present in the blood to enable the bidirectional transference of adipose fat and blood glucose from the liver, and are a major component of human skin oils (Wikipedia). De novo biosynthesis of triglycerides is also known as the phosphatidic acid pathway, and it is mainly associated with the liver and adipose tissue. All membrane-localized enzymes are coloured dark green in the image. First, dihydroxyacetone phosphate (or glycerone phosphate) from glycolysis is used by the cytosolic enzyme glycerol-3-phosphate dehydrogenase [NAD(+)] to synthesize sn-glycerol 3-phosphate. Second, the mitochondrial outer membrane enzyme glycerol-3-phosphate acyltransferase esterifies an acyl-group to the sn-1 position of sn-glycerol 3-phosphate to form 1-acyl-sn-glycerol 3-phosphate (lysophosphatidic acid or LPA). The next three steps are localized to the endoplasmic reticulum membrane. The enzyme 1-acyl-sn-glycerol-3-phosphate acyltransferase converts LPA into phosphatidic acid (1,2-diacyl-sn-glycerol 3-phosphate) by esterifying an acyl-group to the sn-2 position of the glycerol backbone. Next, magnesium-dependent phosphatidate phosphatase catalyzes the conversion of phosphatidic acid into diacylglycerol. Last, the enzyme diacylglycerol O-acyltransferase synthesizes triacylglycerol from diacylglycerol and a fatty acyl-CoA.

Reactions
1. NADH + Dihydroxyacetone phosphate + Hydrogen Ion => NAD + Glycerol 3-phosphate; enzyme: Glycerol-3-phosphate dehydrogenase [NAD(+)], cytoplasmic (Gpd1l)
2. Isodocosanoyl-CoA + Glycerol 3-phosphate => Coenzyme A + LPA(i-22:0/0:0); enzyme: Glycerol-3-phosphate acyltransferase 2, mitochondrial (Gpat2)
3. Transport: LPA(i-22:0/0:0) [Mitochondrial Outer Membrane] => LPA(i-22:0/0:0) [Endoplasmic Reticulum Membrane]
4. LPA(i-22:0/0:0) + Tetradecanoyl-CoA => Coenzyme A + PA(i-22:0/14:0); enzyme: 1-acylglycerol-3-phosphate O-acyltransferase 1
5. PA(i-22:0/14:0) + Water => DG(i-22:0/14:0/0:0) + Phosphate; enzyme: Lipin 2
6. DG(i-22:0/14:0/0:0) + Anteisoheptadecanoyl-CoA => Coenzyme A + TG(i-22:0/14:0/a-17:0); enzyme: Diacylglycerol O-acyltransferase (Dgat1)

Linked pathways
Glycolysis via Dihydroxyacetone phosphate

Proteins
Glycerol-3-phosphate dehydrogenase [NAD(+)] (Gpd1l, D3ZAP9); Glycerol-3-phosphate acyltransferase 2, mitochondrial (Gpat2, D3ZI76); 1-acylglycerol-3-phosphate O-acyltransferase 1; Lipin 2; Diacylglycerol O-acyltransferase 1 (Dgat1, Q9ERM3)

Metabolites
Anteisoheptadecanoyl-CoA; Coenzyme A; DG(i-22:0/14:0/0:0); Dihydroxyacetone phosphate; Glycerol 3-phosphate; Hydrogen Ion; Isodocosanoyl-CoA; LPA(i-22:0/0:0); NAD; NADH; PA(i-22:0/14:0); Phosphate; TG(i-22:0/14:0/a-17:0); Tetradecanoyl-CoA; Water

References
PMID 15057822, PMID 22673903